Phenylalanine, tyrosine and tryptophan biosynthesis in Enterococcus faecalis DENG1
Subsystem of 1287066.3 (emmamglass/PATHGENN), a genome-scale metabolic model of Enterococcus faecalis DENG1. It holds 14 reactions and 20 genes.
The model file names no subsystems; reactions are grouped by the subsystem or pathway that their identifiers have in BiGG, VMH, KEGG or MetaCyc, so a group may be only a fragment of its pathway.
Identifiers like bfd:NCTC4823_02427 are KEGG genes, often of other species, which seem to stand in for this genome's matching genes.

reaction | equation | compartment | EC | gene rule | PMID
L-Arogenate hydro-lyase (decarboxylating) | Pretyrosine + H+ -> H2O + CO2 + L-Phenylalanine | cytosol | 4.2.1.51, 4.2.1.91 | bfd:NCTC4823_02427 or ddn:DND132_2219 or fva:FV113G1_16900 or eic:NT01EI_3690 or efn:DENG_01735 | -
Shikimate 5-Dehydrogenase | Shikimate + NADP <-> 3-Dehydroshikimate + NADPH + H+ | cytosol | 1.1.1.25, 1.1.1.282 | ptp:RCA23_c30470 or fpla:A4U99_01790 or efn:DENG_01728 | -
3-DEHYDROQUINATE-DEHYDRATASE-RXN | 5-Dehydroquinate <-> H2O + 3-Dehydroshikimate | cytosol | 4.2.1.10 | efs:EFS1_1485 | -
L-arogenate:2-oxoglutarate aminotransferase | Oxaloacetate + Pretyrosine <-> L-Aspartate + Prephenate | cytosol | 2.6.1.57, 2.6.1.78 | mdv:C5Q96_00430 | -
Prephenate Dehydratase | Prephenate + H+ -> H2O + CO2 + Phenylpyruvate | cytosol | 4.2.1.51, 4.2.1.91 | bfd:NCTC4823_02427 or ddn:DND132_2219 or fva:FV113G1_16900 or eic:NT01EI_3690 or efn:DENG_01735 | -
Prephenate Dehydrogenase | NAD + Prephenate -> NADH + CO2 + p-hydroxyphenylpyruvate | cytosol | 1.3.1.12 | efn:DENG_01732 | -
Dahpsyn-Rxn.N | H2O + Phosphoenolpyruvate + D-Erythrose4-phosphate -> Phosphate + DAHP | cytosol | 2.5.1.54, 4.1.2.15 | efn:DENG_01729 | -
3-Dehydroquinate-Synthase-Rxn.D | DAHP -> 5-Dehydroquinate + Phosphate | cytosol | 4.2.3.4 | efn:DENG_01730 or cml:BN424_1542 | -
ATP:shikimate 3-phosphotransferase | ATP + Shikimate <-> ADP + H+ + 3-phosphoshikimate | cytosol | 2.7.1.71 | efn:DENG_01734 | -
3-Phosphoshikimate 1-Carboxyvinyltransferase | 3-phosphoshikimate + Phosphoenolpyruvate -> 5-O--1-Carboxyvinyl-3-phosphoshikimate + Phosphate | cytosol | 2.5.1.19 | een:BBD30_05545 or efn:DENG_01733 | -
Chorismate Synthase | 5-O--1-Carboxyvinyl-3-phosphoshikimate -> Phosphate + Chorismate | cytosol | 4.2.3.5 | efa:EF1564 | -
ANS | Chorismate + L-Glutamine -> Anthranilate + Pyruvate + L-Glutamate + H+ | cytosol | 4.1.3.27 | sen:SACE_5354 | -
ANPRT | Anthranilate + PRPP -> N-5-phosphoribosyl-anthranilate + PPi + H+ | cytosol | 2.4.2.18 | daa:AKL17_1428 | -
Chorismate Pyruvate-Lyase (Amino-Accepting; Anthranilate-Forming) | NH3 + Chorismate -> H2O + Pyruvate + H+ + Anthranilate | cytosol | 4.1.3.27 | sen:SACE_5354 | -